Path2Models BMID000000140620: Ether lipid metabolism
Organism: Komagataella pastoris (strain GS115 / ATCC 20864)
9 reactions and 6 genes.
The model assigns no subsystems; reactions are grouped by the KEGG pathway of their KEGG reaction, so a group may be only a fragment of its pathway. Arrows are two-way because the pipeline did not curate directions.

- H(+) + NADPH + O-alkylglycerone phosphate <-> NADP(+) + 1-alkyl-sn-glycerol 3-phosphate in the intracellular. R04360 (EC 1.1.1.101), encoded by PAS_chr2_2_0063.
- H(+) + 1-alkyl-sn-glycero-3-phosphocholine + acetate <-> 1-alkyl-2-acetyl-sn-glycero-3-phosphocholine + H2O in the intracellular. 1-Alkyl-2-acetyl-sn-glycero-3-phosphocholine acetohydrolase (EC 3.1.1.47), encoded by PAS_chr3_1092 or PAS_chr3_0271.
- 1-alkyl-sn-glycero-3-phosphocholine + acetyl-CoA(4-) <-> CoA + 1-alkyl-2-acetyl-sn-glycero-3-phosphocholine in the intracellular. Acetyl-CoA:1-alkyl-sn-glycero-3-phosphocholine 2-O-acetyltransferase (EC 2.3.1.67), encoded by PAS_chr3_0271 or PAS_chr3_1092.
- 1-alkyl-sn-glycero-3-phosphocholine + fatty acid anion <-> 2-acyl-1-alkyl-sn-glycero-3-phosphocholine + H2O in the intracellular. Plasmanylcholine 2-acylhydrolase (EC 3.1.1.4), encoded by PAS_chr2_1_0466.
- 1-alkyl-sn-glycero-3-phosphocholine + acyl-CoA <-> CoA + 2-acyl-1-alkyl-sn-glycero-3-phosphocholine in the intracellular. Acyl-CoA:1-alkyl-sn-glycero-3-phosphocholine O-acyltransferase (EC 2.3.1.23, 2.3.1.63), encoded by PAS_chr2_1_0466.
- H2O + 2-Acyl-1-alkyl-sn-glycero-3-phosphate <-> 2 H(+) + phosphate + 1-alkyl-2-acyl-sn-glycerol in the intracellular. 1-Alkyl-2-acyl-sn-glycero-3-phosphate phosphohydrolase (EC 3.1.3.4), encoded by PAS_chr3_0512.
- 1-(alk-1-enyl)-sn-glycero-3-phosphoethanolamine + fatty acid anion <-> 1-(alk-1-enyl)-2-acyl-sn-glycero-3-phosphoethanolamine + H2O in the intracellular. Plasmenylethanolamine 2-acylhydrolase (EC 3.1.1.4), encoded by PAS_chr2_1_0466.
- H(+) + 1-(alk-1-enyl)-2-acyl-sn-glycero-3-phosphoethanolamine + H2O <-> ethanolamine + 2-Acyl-1-(1-alkenyl)-sn-glycero-3-phosphate in the intracellular. R07385 (EC 3.1.4.4), encoded by PAS_chr3_0646.
- CoA + 1-(alk-1-enyl)-2-acyl-sn-glycero-3-phosphoethanolamine <-> acyl-CoA + 1-(alk-1-enyl)-sn-glycero-3-phosphoethanolamine in the intracellular. Acyl-CoA:1-alkenylglycerophosphoethanolamine O-acyltransferase (EC 2.3.1.121), encoded by PAS_chr2_1_0466.

Genes: PAS_chr2_2_0063, PAS_chr3_1092, PAS_chr3_0271, PAS_chr2_1_0466, PAS_chr3_0646, PAS_chr3_0512